One subsystem of bin_024 (David-Lee86/min-com-choc), a genome-scale metabolic model of an organism or community that the file does not name: 9 reactions and 3 genes.

1. RXN-8833
   1-chloro-4-nitrobenzene + NADPH + H+ => 1-chloro-4-nitrosobenzene + NADP+ + H2O  (cytosol)

2. RXN-8834
   1-chloro-4-nitrosobenzene + NADPH + H+ => 1-chloro-4-hydroxylaminobenzene + NADP+  (cytosol)

3. RXN-8835
   1-chloro-4-hydroxylaminobenzene => 2-amino-5-chlorophenol  (cytosol)

4. 2-amino-5-chlorophenol:oxygen 1,6-oxidoreductase (decyclizing)
   2-amino-5-chlorophenol + dioxygen => (2Z,4Z)-2-amino-5-chloro-6-oxohexa-2,4-dienoate + H+  (cytosol)

5. RXN-8837
   (2Z,4Z)-2-amino-5-chloro-6-oxohexa-2,4-dienoate + NAD+ + H2O => (2Z,4Z)-2-amino-5-chlorohexa-2,4-dienedioate + NADH + 2 H+  (cytosol)

6. RXN-8838
   (2Z,4Z)-2-amino-5-chlorohexa-2,4-dienedioate + H2O + H+ => (2Z,4Z)-2-chloro-5-hydroxyhexa-2,4-dienedioate + ammonium  (cytosol)

7. RXN-10245
   (2Z,4Z)-2-chloro-5-hydroxyhexa-2,4-dienedioate => (3E)-2-chloro-5-oxohex-3-enedioate  (cytosol)
   Genes: bin_024_contig70_3154_3390_-

8. 2-oxopent-5-chloro-3-enoate decarboxylase
   (3E)-2-chloro-5-oxohex-3-enedioate + H+ => (3E)-5-chloro-2-oxopent-3-enoate + CO2  (cytosol)

9. 2-oxo-5-chloro-4-pentenoate hydratase
   (3E)-5-chloro-2-oxopent-3-enoate + H2O => 5-chloro-4-hydroxy-2-oxopentanoate  (cytosol)
   Genes: (bin_024_contig111_10265_10888_+) or (bin_024_contig90_40164_40760_-)

Subsystem: 4-chloronitrobenzene degradation